blankName (saracardoso/Metabolic_Models): Protein modification
Organism: Homo sapiens
8 reactions and 205 genes.

1. MAR07624, EC 3.2.2.19
   [protein]-omega-N-(ADP-D-ribosyl)-L-arginine + H2O → [protein]-L-arginine + ADP-ribose  (cytosol)
   Genes: ADPRH Closed in the default model.

2. MAR07622, EC 3.5.3.15
   [protein]-L-arginine + H2O → [protein]-L-citrulline + NH4+  (cytosol)
   Genes: PADI2 or PADI3 or PADI1 or PADI4 or PADI6 Closed in the default model.

3. MAR09735
   [protein]-L-citrulline + H2O → [protein] + citrulline  (cytosol) Closed in the default model.

4. MAR07282
   [protein] + asparagine → [protein]-L-asparagine + H2O  (cytosol)

5. MAR07621
   [protein] + arginine → [protein]-L-arginine + H2O  (cytosol) Closed in the default model.

6. MAR07626, EC 3.2.2.19
   H2O + N(omega)-(ADP-D-ribosyl)-L-arginine → ADP-ribose + arginine  (cytosol)
   Genes: ADPRH Closed in the default model.

7. MAR07617, EC 2.7.10.1, 2.7.10.2, 2.7.12.1, 2.7.12.2
   [protein]-L-tyrosine + ATP → [protein]-tyrosine-phosphate + ADP + H+  (cytosol)
   Genes: (ERBB2 and EGFR) or (MAP2K2 and MAP2K1) or (PTK2B and EPHA1 and LCK) or (FLT4 and KDR) or FGR or MATK or DYRK4 or BTK or FYN or CLK1 or INSRR or MUSK or MAP2K3 or EPHA3 or ROS1 or STYK1 or TNK2 or LTK or ERBB3 or MAP2K4 or TIE1 or FGFR2 or FGFR3 or TESK2 or EPHA8 or TXK or MAP2K7 or FGFR1 or EPHA6 or TYRO3 or JAK2 or ABL1 or PTK6 or HCK or BMX or FLT1 or CSK or DYRK1B or TYK2 or JAK3 or MET or EPHB6 or TESK1 or MAP2K6 or FRK or PTK7 or TTK or CLK4 or ITK or PDGFRB or ZAP70 or EPHA4 or TEK or FLT3 or SRMS or DYRK2 or EPHB2 or PDGFRA or EPHA7 or TEC or BLK or MAP2K5 or IGF1R or NTRK3 or LMTK3 or EPHA2 or ABL2 or DYRK3 or EPHA5 or NTRK2 or FER or MERTK or EPHB1 or KIT or DYRK1A or FGFR4 or JAK1 or DDR2 or RYK or MST1R or LMTK2 or SYK or RET or AXL or SPRYD3 or PBK or ROR2 or PTK2 or ALK or INSR or PEAK1 or TNK1 or YES1 or CLK2 or ERBB4 or CLK3 or FES or CSF1R or EPHB3 or EPHA10 or ROR1 or EPHB4 or SRC or NTRK1 or DDR1 or INSL3 or LYN or PRAG1 Closed in the default model.

8. MAR07618, EC 3.1.3.48
   [protein]-tyrosine-phosphate + H2O → [protein]-L-tyrosine + Pi  (cytosol)
   Genes: PTPRN or PTPRU or EYA2 or PTPN3 or PTPN21 or PTPN18 or PTPN23 or CDC14A or DUSP13B or PTPRH or PTPRC or CDC14B or DUSP12 or SSH1 or PTPN4 or MTMR3 or CDKN3 or CDC25B or EYA1 or PTPRS or PTPRZ1 or DUSP3 or PTPMT1 or PTPN5 or DUSP16 or PTPN6 or PTP4A1 or EYA4 or EPM2A or DUSP22 or DNAJC6 or DUSP1 or DUSP4 or PTPRB or PTPN12 or STYXL1 or DUSP9 or PTPRE or PTPRA or DUSP26 or PTPN22 or DUSP5 or DUSP6 or SSH2 or PTPRF or DUSP10 or ACP1 or PTPN7 or DUSP11 or PTPRG or PTPRJ or DUSP15 or PTPRO or PTPN14 or PTPRK or PTPRR or PTPRD or PTPRN2 or DUSP2 or PTPDC1 or EYA3 or CDC25C or DUSP23 or DUSP19 or PTPN13 or CDC25A or DUSP7 or DUSP18 or PTPN9 or FRMPD2 or SSH3 or PTPRM or PTPN2 or PTPN11 or PTP4A2 or PTP4A3 or DUSP8 or DUSP28 or DUSP29 or DUSP21 or PTPRT or PTPN1 or STYXL2 or CHMP4A or TPTE or DUSP14 Closed in the default model.